One subsystem of AGORA2 Klebsiella pneumoniae subsp pneumoniae ST258 K28BO, a genome-scale metabolic model of Klebsiella pneumoniae subsp pneumoniae ST258 K28BO, version 2.01: 207 reactions and 86 genes (part 2 of 2).
Reactions are grouped by the subsystem they have in other AGORA2 strains.

107. anteisoheptadecanoyl-Phosphatidylglycerophosphate phosphohydrolase, EC 3.1.3.27
   H2O + Phosphatidylglycerophosphate (14-methyl-hexadecanoyl, anteiso-C17) -> Phosphatidylglycerol (14-methyl-hexadecanoyl, anteiso-C17) + phosphate  (cytoplasm)
   Genes: BN427_RS17785 or WP_004191729.1 or WP_002901779.1 or BN427_RS07680

108. anteisoheptadecanoyl-CDPdiacylglycerol-serine O-phosphatidyltransferase, EC 2.7.8.8
   CDP-1,2-dianteisoheptadecanoylglycerol (14-methyl-hexadecanoyl, anteiso-C17) + L-serine -> CMP + H+ + Phosphatidylserine (14-methyl-hexadecanoyl, anteiso-C17)  (cytoplasm)
   Genes: BN427_RS10895

109. anteisoheptadecanoyl-phosphatidylserine decarboxylase, EC 4.1.1.65
   H+ + Phosphatidylserine (14-methyl-hexadecanoyl, anteiso-C17) -> CO2 + Phosphatidylethanolamine (14-methyl-hexadecanoyl, anteiso-C17)  (cytoplasm)
   Genes: BN427_RS13485

110. isotetradecanoyl-glycerol-3-phosphate O-acyltransferase, EC 2.3.1.15
   Glycerol 3-phosphate + H+ + fa1coa,Iso-C14:0 CoA Isotetradecanoyl-CoA -> 1-isotetradecanoyl-sn-glycerol 3-phosphate (12-methyl-tridecanoyl, iso-C14) + CoA  (cytoplasm)
   Genes: BN427_RS22020 or WP_002916866.1 or (BN427_RS14730 and BN427_RS28805)

111. isotetradecanoyl-1-acylglycerol-3-phosphate O-acyltransferase, EC 2.3.1.51
   1-isotetradecanoyl-sn-glycerol 3-phosphate (12-methyl-tridecanoyl, iso-C14) + fa1coa,Iso-C14:0 CoA Isotetradecanoyl-CoA -> CoA + H+ + 1,2-diisotetradecanoyl-sn-glycerol 3-phosphate (12-methyl-tridecanoyl, iso-C14)  (cytoplasm)
   Genes: BN427_RS14875 or WP_002916826.1

112. isotetradecanoyl-phosphatidate cytidylyltransferase, EC 2.7.7.41
   CTP + H+ + 1,2-diisotetradecanoyl-sn-glycerol 3-phosphate (12-methyl-tridecanoyl, iso-C14) -> CDP-1,2-diisotetradecanoylglycerol (12-methyl-tridecanoyl, iso-C14) + Diphosphate  (cytoplasm)
   Genes: WP_002889318.1 or BN427_RS01725

113. isotetradecanoyl-CDPdiacylglycerolsn-glycerol-3-phosphate 3-phosphatidyltransferase, EC 2.7.8.5
   CDP-1,2-diisotetradecanoylglycerol (12-methyl-tridecanoyl, iso-C14) + Glycerol 3-phosphate -> CMP + H+ + Phosphatidylglycerophosphate (12-methyltridecanoyl, iso-C14)  (cytoplasm)
   Genes: WP_002911537.1 or BN427_RS02260

114. isotetradecanoyl-Phosphatidylglycerophosphate phosphohydrolase, EC 3.1.3.27
   H2O + Phosphatidylglycerophosphate (12-methyltridecanoyl, iso-C14) -> Phosphatidylglycerol (12-methyltridecanoyl, iso-C14) + phosphate  (cytoplasm)
   Genes: BN427_RS17785 or WP_004191729.1 or BN427_RS07680 or WP_002901779.1

115. isotetradecanoyl-CDPdiacylglycerol-serine O-phosphatidyltransferase, EC 2.7.8.8
   CDP-1,2-diisotetradecanoylglycerol (12-methyl-tridecanoyl, iso-C14) + L-serine -> CMP + H+ + Phosphatidylserine (12-methyl-tridecanoyl, iso-C14)  (cytoplasm)
   Genes: BN427_RS10895

116. isotetradecanoyl-phosphatidylserine decarboxylase, EC 4.1.1.65
   H+ + Phosphatidylserine (12-methyl-tridecanoyl, iso-C14) -> CO2 + Phosphatidylethanolamine (12-methyl-tridecanoyl, iso-C14)  (cytoplasm)
   Genes: BN427_RS13485

117. isopentadecanoyl-glycerol-3-phosphate O-acyltransferase, EC 2.3.1.15
   Glycerol 3-phosphate + H+ + fa3coa,Iso-C15:0 CoA Isopentadecanoyl-CoA -> 1-isopentadecanoyl-sn-glycerol 3-phosphate (13-methyl-tetradecanoyl, iso-C15) + CoA  (cytoplasm)
   Genes: BN427_RS22020 or WP_002916866.1 or (BN427_RS14730 and BN427_RS28805)

118. isopentadecanoyl-1-acylglycerol-3-phosphate O-acyltransferase, EC 2.3.1.51
   1-isopentadecanoyl-sn-glycerol 3-phosphate (13-methyl-tetradecanoyl, iso-C15) + fa3coa,Iso-C15:0 CoA Isopentadecanoyl-CoA -> CoA + H+ + 1,2-diisopentadecanoyl-sn-glycerol 3-phosphate (13-methyl-tetradecanoyl, iso-C15)  (cytoplasm)
   Genes: BN427_RS14875 or WP_002916826.1

119. isopentadecanoyl-phosphatidate cytidylyltransferase, EC 2.7.7.41
   CTP + H+ + 1,2-diisopentadecanoyl-sn-glycerol 3-phosphate (13-methyl-tetradecanoyl, iso-C15) -> CDP-1,2-diisopentadecanoylglycerol (13-methyl-tetradecanoyl, iso-C15) + Diphosphate  (cytoplasm)
   Genes: WP_002889318.1 or BN427_RS01725

120. isopentadecanoyl-CDPdiacylglycerolsn-glycerol-3-phosphate 3-phosphatidyltransferase, EC 2.7.8.5
   CDP-1,2-diisopentadecanoylglycerol (13-methyl-tetradecanoyl, iso-C15) + Glycerol 3-phosphate -> CMP + H+ + Phosphatidylglycerophosphate (13-methyltetradecanoyl, iso-C15)  (cytoplasm)
   Genes: BN427_RS02260 or WP_002911537.1

121. isopentadecanoyl-Phosphatidylglycerophosphate phosphohydrolase, EC 3.1.3.27
   H2O + Phosphatidylglycerophosphate (13-methyltetradecanoyl, iso-C15) -> Phosphatidylglycerol (13-methyltetradecanoyl, iso-C15) + phosphate  (cytoplasm)
   Genes: WP_004191729.1 or BN427_RS17785 or WP_002901779.1 or BN427_RS07680

122. isopentadecanoyl-CDPdiacylglycerol-serine O-phosphatidyltransferase, EC 2.7.8.8
   CDP-1,2-diisopentadecanoylglycerol (13-methyl-tetradecanoyl, iso-C15) + L-serine -> CMP + H+ + Phosphatidylserine (13-methyl-tetradecanoyl, iso-C15)  (cytoplasm)
   Genes: BN427_RS10895

123. isopentadecanoyl-phosphatidylserine decarboxylase, EC 4.1.1.65
   H+ + Phosphatidylserine (13-methyl-tetradecanoyl, iso-C15) -> CO2 + Phosphatidylethanolamine (13-methyl-tetradecanoyl, iso-C15)  (cytoplasm)
   Genes: BN427_RS13485

124. isohexadecanoyl-glycerol-3-phosphate O-acyltransferase, EC 2.3.1.15
   Glycerol 3-phosphate + H+ + fa6coa,Iso-C16:0 CoA Isohexadecanoyl-CoA -> 1-isohexadecanoyl-sn-glycerol 3-phosphate (14-methyl-pentadecanoyl, iso-C16) + CoA  (cytoplasm)
   Genes: BN427_RS22020 or WP_002916866.1 or (BN427_RS28805 and BN427_RS14730)

125. isohexadecanoyl-1-acylglycerol-3-phosphate O-acyltransferase, EC 2.3.1.51
   1-isohexadecanoyl-sn-glycerol 3-phosphate (14-methyl-pentadecanoyl, iso-C16) + fa6coa,Iso-C16:0 CoA Isohexadecanoyl-CoA -> CoA + H+ + 1,2-diisohexadecanoyl-sn-glycerol 3-phosphate (14-methyl-pentadecanoyl, iso-C16)  (cytoplasm)
   Genes: WP_002916826.1 or BN427_RS14875

126. isohexadecanoyl-phosphatidate cytidylyltransferase, EC 2.7.7.41
   CTP + H+ + 1,2-diisohexadecanoyl-sn-glycerol 3-phosphate (14-methyl-pentadecanoyl, iso-C16) -> CDP-1,2-diisohexadecanoylglycerol (14-methyl-pentadecanoyl, iso-C16) + Diphosphate  (cytoplasm)
   Genes: BN427_RS01725 or WP_002889318.1

127. isohexadecanoyl-CDPdiacylglycerolsn-glycerol-3-phosphate 3-phosphatidyltransferase, EC 2.7.8.5
   CDP-1,2-diisohexadecanoylglycerol (14-methyl-pentadecanoyl, iso-C16) + Glycerol 3-phosphate -> CMP + H+ + Phosphatidylglycerophosphate (14-methylpentadecanoyl, iso-C16)  (cytoplasm)
   Genes: BN427_RS02260 or WP_002911537.1

128. isohexadecanoyl-Phosphatidylglycerophosphate phosphohydrolase, EC 3.1.3.27
   H2O + Phosphatidylglycerophosphate (14-methylpentadecanoyl, iso-C16) -> Phosphatidylglycerol (14-methylpentadecanoyl, iso-C16) + phosphate  (cytoplasm)
   Genes: WP_004191729.1 or BN427_RS17785 or BN427_RS07680 or WP_002901779.1

129. isohexadecanoyl-CDPdiacylglycerol-serine O-phosphatidyltransferase, EC 2.7.8.8
   CDP-1,2-diisohexadecanoylglycerol (14-methyl-pentadecanoyl, iso-C16) + L-serine -> CMP + H+ + Phosphatidylserine (14-methyl-pentadecanoyl, iso-C16)  (cytoplasm)
   Genes: BN427_RS10895

130. isohexadecanoyl-phosphatidylserine decarboxylase, EC 4.1.1.65
   H+ + Phosphatidylserine (14-methyl-pentadecanoyl, iso-C16) -> CO2 + Phosphatidylethanolamine (14-methyl-pentadecanoyl, iso-C16)  (cytoplasm)
   Genes: BN427_RS13485

131. isoheptadecanoyl-glycerol-3-phosphate O-acyltransferase, EC 2.3.1.15
   Glycerol 3-phosphate + fa11coa, Iso-C17:0 CoA Isoheptadecanoyl-CoA -> 1-isoheptadecanoyl-sn-glycerol 3-phosphate (15-methyl-hexadecanoyl, iso-C17) + CoA  (cytoplasm)
   Genes: BN427_RS22020 or WP_002916866.1 or (BN427_RS28805 and BN427_RS14730)

132. isoheptadecanoyl-1-acylglycerol-3-phosphate O-acyltransferase, EC 2.3.1.51
   1-isoheptadecanoyl-sn-glycerol 3-phosphate (15-methyl-hexadecanoyl, iso-C17) + fa11coa, Iso-C17:0 CoA Isoheptadecanoyl-CoA -> CoA + 1,2-diisoheptadecanoyl-sn-glycerol 3-phosphate (15-methyl-hexadecanoyl, iso-C17)  (cytoplasm)
   Genes: WP_002916826.1 or BN427_RS14875

133. isoheptadecanoyl-phosphatidate cytidylyltransferase, EC 2.7.7.41
   CTP + H+ + 1,2-diisoheptadecanoyl-sn-glycerol 3-phosphate (15-methyl-hexadecanoyl, iso-C17) -> CDP-1,2-diisoheptadecanoylglycerol (15-methyl-hexadecanoyl, iso-C17) + Diphosphate  (cytoplasm)
   Genes: BN427_RS01725 or WP_002889318.1

134. isoheptadecanoyl-CDPdiacylglycerolsn-glycerol-3-phosphate 3-phosphatidyltransferase, EC 2.7.8.5
   CDP-1,2-diisoheptadecanoylglycerol (15-methyl-hexadecanoyl, iso-C17) + Glycerol 3-phosphate -> CMP + H+ + Phosphatidylglycerophosphate (15-methyl-hexadecanoyl, iso-C17)  (cytoplasm)
   Genes: BN427_RS02260 or WP_002911537.1

135. isoheptadecanoyl-Phosphatidylglycerophosphate phosphohydrolase, EC 3.1.3.27
   H2O + Phosphatidylglycerophosphate (15-methyl-hexadecanoyl, iso-C17) -> Phosphatidylglycerol (15-methyl-hexadecanoyl, iso-C17) + phosphate  (cytoplasm)
   Genes: WP_004191729.1 or BN427_RS17785 or BN427_RS07680 or WP_002901779.1

136. isoheptadecanoyl-CDPdiacylglycerol-serine O-phosphatidyltransferase, EC 2.7.8.8
   CDP-1,2-diisoheptadecanoylglycerol (15-methyl-hexadecanoyl, iso-C17) + L-serine -> CMP + H+ + Phosphatidylserine (15-methyl-hexadecanoyl, iso-C17)  (cytoplasm)
   Genes: BN427_RS10895

137. isoheptadecanoyl-phosphatidylserine decarboxylase, EC 4.1.1.65
   H+ + Phosphatidylserine (15-methyl-hexadecanoyl, iso-C17) -> CO2 + Phosphatidylethanolamine (15-methyl-hexadecanoyl, iso-C17)  (cytoplasm)
   Genes: BN427_RS13485

138. glycerol-3-phosphate dehydrogenase (NADP), EC 1.1.1.94
   Glycerol 3-phosphate + NADP+ -> Dihydroxyacetone phosphate + H+ + NADPH  (cytoplasm)
   Genes: BN427_RS15455 or BN427_RS15455

139. glycerol-3-phosphate dehydrogenase (ubiquinone-8), EC 1.1.99.5
   Glycerol 3-phosphate + Ubiquinone-8 -> Dihydroxyacetone phosphate + Ubiquinol-8  (cytoplasm)
   Genes: WP_002920554.1

140. glycerol-3-phosphate dehydrogenase (menaquinone-8), EC 1.1.99.5
   Glycerol 3-phosphate + Menaquinone 8 -> Dihydroxyacetone phosphate + Menaquinol 8  (cytoplasm)
   Genes: BN427_RS23425 or (BN427_RS12140 and (WP_004151111.1 or BN427_RS12135))

141. glycerol-3-phosphate dehydrogenase (demethylmenaquinone-8), EC 1.1.99.5
   2-Demethylmenaquinone 8 + Glycerol 3-phosphate -> 2-Demethylmenaquinol 8 + Dihydroxyacetone phosphate  (cytoplasm)
   Genes: BN427_RS23425 or ((WP_004151111.1 or BN427_RS12135) and BN427_RS12140)

142. glycerol 3 phosphate dehydrogenase FAD irreversible
   FAD + Glycerol 3-phosphate -> Dihydroxyacetone phosphate + FADH2  (cytoplasm)
   Genes: BN427_RS12135 or WP_004151111.1 or BN427_RS23425 or BN427_RS12140 or WP_002920554.1

143. Phosphatidylserine syntase (n-C14:0), EC 2.7.8.8
   CDP-1,2-ditetradecanoylglycerol + L-serine -> CMP + H+ + phosphatidylserine (ditetradecanoyl, n-C14:0)  (cytoplasm)
   Genes: BN427_RS10895

144. Phosphatidylserine decarboxylase (n-C14:0), EC 4.1.1.65
   H+ + phosphatidylserine (ditetradecanoyl, n-C14:0) -> CO2 + phosphatidylethanolamine (ditetradecanoyl, n-C14:0)  (cytoplasm)
   Genes: BN427_RS13485

145. N-Acyl-L-amino-acid amidohydrolase
   N-Acyl-L-amino acid + H2O <-> R total + H+ + L-2-Amino acid  (cytoplasm)
   Genes: WP_004232126.1 or WP_002913766.1

146. Choline Phosphate Cytididyltransferase, EC 2.7.7.15
   choline phosphate(1-) + CTP + H+ -> CDPcholine + Diphosphate  (cytoplasm)
   Genes: WP_071526609.1

147. 1-Alkyl-2-acylglycerol: choline phosphotransferase
   1-alkyl 2-acylglycerol + CDPcholine <-> 1-alkyl 2-acylglycerol 3-phosphocholine + CMP + H2O + H+  (cytoplasm)
   Genes: WP_004152903.1

148. CDP-choline:1-alkyl-2-acetylglycerol cholinephosphotransferase
   1-Alkyl-2-acetyl-sn-glycerol + CDPcholine <-> 2-Acetyl-1-alkyl-sn-glycero-3-phosphocholine + CMP + H+  (cytoplasm)
   Genes: WP_004152903.1

149. Choline-Phosphate Cytidylyltransferase, EC 2.7.7.15
   CTP + H+ + N-Trimethyl-2-aminoethylphosphonate -> CMP-N-trimethyl-2-aminoethylphosphonate + Diphosphate  (cytoplasm)
   Genes: WP_071526609.1

150. diacylglycerol kinase (n-C12:0), EC 2.7.1.107
   1,2-Diacyl-sn-glycerol (didodecanoyl, n-C12:0) + ATP -> ADP + H+ + 1,2-didodecanoyl-sn-glycerol 3-phosphate  (cytoplasm)
   Genes: BN427_RS22015 or WP_002884819.1

151. diacylglycerol kinase (n-C14:0), EC 2.7.1.107
   1,2-Diacyl-sn-glycerol (ditetradecanoyl, n-C14:0) + ATP -> ADP + H+ + 1,2-ditetradecanoyl-sn-glycerol 3-phosphate  (cytoplasm)
   Genes: BN427_RS22015 or WP_002884819.1

152. diacylglycerol kinase (n-C14:1), EC 2.7.1.107
   1,2-Diacyl-sn-glycerol (ditetradec-7-enoyl, n-C14:1) + ATP -> ADP + H+ + 1,2-ditetradec-7-enoyl-sn-glycerol 3-phosphate  (cytoplasm)
   Genes: WP_002884819.1 or BN427_RS22015

153. diacylglycerol kinase (n-C16:0), EC 2.7.1.107
   1,2-Diacyl-sn-glycerol (dihexadecanoyl, n-C16:0) + ATP -> ADP + H+ + 1,2-dihexadecanoyl-sn-glycerol 3-phosphate  (cytoplasm)
   Genes: BN427_RS22015 or WP_002884819.1

154. diacylglycerol kinase (n-C16:1), EC 2.7.1.107
   1,2-Diacyl-sn-glycerol (dihexadec-9-enoyl, n-C16:1) + ATP -> ADP + H+ + 1,2-dihexadec-9-enoyl-sn-glycerol 3-phosphate  (cytoplasm)
   Genes: BN427_RS22015 or WP_002884819.1

155. diacylglycerol kinase (n-C18:0), EC 2.7.1.107
   1,2-Diacyl-sn-glycerol (dioctadecanoyl, n-C18:0) + ATP -> ADP + H+ + 1,2-dioctadecanoyl-sn-glycerol 3-phosphate  (cytoplasm)
   Genes: WP_002884819.1 or BN427_RS22015

156. diacylglycerol kinase (n-C18:1), EC 2.7.1.107
   1,2-Diacyl-sn-glycerol (dioctadec-11-enoyl, n-C18:1) + ATP -> ADP + H+ + 1,2-dioctadec-11-enoyl-sn-glycerol 3-phosphate  (cytoplasm)
   Genes: BN427_RS22015 or WP_002884819.1

157. Ethanolamine-Phosphate Cytidylyltransferase, EC 2.7.7.14
   (2-Aminoethyl)phosphonate + CTP + H+ -> CMP-2-aminoethylphosphonate + Diphosphate  (cytoplasm)
   Genes: BN427_RS17475

158. Glycerophosphodiester Phosphodiesterase (Glycerophosphocholine), EC 3.1.4.2, 3.1.4.46
   sn-Glycero-3-phosphocholine + H2O -> Choline + Glycerol 3-phosphate + H+  (cytoplasm)
   Genes: WP_002889724.1 or BN427_RS23340 or WP_002913018.1 or BN427_RS06280 or WP_002920785.1 or BN427_RS12150

159. Choline dehydrogenase (NADP)
   Choline + NADP+ <-> betaine aldehyde + H+ + NADPH  (cytoplasm)
   Genes: BN427_RS18325 or BN427_RS27165 or WP_002886990.1 or WP_002901714.1 or BN427_RS10225 or BN427_RS04880 or WP_002901258.1 or WP_004151164.1 or WP_002904422.1 or BN427_RS10405 or BN427_RS00145 or WP_032459268.1

160. Phosphatidylcholine:Sterol O-Acyltransferase, EC 2.3.1.43
   cholesterol + Phosphatidylcholine -> lysophosphatidylcholine + cholesterol ester  (cytoplasm)
   Genes: WP_032452225.1 or BN427_RS06140

161. Lysolecithin 2,3-acylmutase
   2-Acyl-Sn-Glycero-3-Phosphocholine <-> lysophosphatidylcholine  (cytoplasm)
   Genes: BN427_RS00570 or WP_002918370.1

162. anteisoheptadecanoyl-Diacylglycerol kinase, EC 2.7.1.107
   1,2-Dianteisoheptadecanoyl-sn-glycerol + ATP -> ADP + H+ + 1,2-dianteisoheptadecanoyl-sn-glycerol 3-phosphate (14-methyl-hexadecanoyl, anteiso-C17)  (cytoplasm)
   Genes: WP_002884819.1 or BN427_RS22015

163. anteisopentadecanoyl-Diacylglycerol kinase, EC 2.7.1.107
   1,2-Dianteisopentadecanoyl-sn-glycerol + ATP -> ADP + H+ + 1,2-dianteisopentadecanoyl-sn-glycerol 3-phosphate (12-methyl-tetradecanoyl, anteiso-C15)  (cytoplasm)
   Genes: BN427_RS22015 or WP_002884819.1

164. isoheptadecanoyl-Diacylglycerol kinase, EC 2.7.1.107
   1,2-Diisoheptadecanoyl-sn-glycerol + ATP -> ADP + H+ + 1,2-diisoheptadecanoyl-sn-glycerol 3-phosphate (15-methyl-hexadecanoyl, iso-C17)  (cytoplasm)
   Genes: WP_002884819.1 or BN427_RS22015

165. isohexadecanoyl-Diacylglycerol kinase, EC 2.7.1.107
   1,2-Diisohexadecanoyl-sn-glycerol + ATP -> ADP + H+ + 1,2-diisohexadecanoyl-sn-glycerol 3-phosphate (14-methyl-pentadecanoyl, iso-C16)  (cytoplasm)
   Genes: BN427_RS22015 or WP_002884819.1

166. isopentadecanoyl-Diacylglycerol kinase, EC 2.7.1.107
   1,2-Diisopentadecanoyl-sn-glycerol + ATP -> ADP + H+ + 1,2-diisopentadecanoyl-sn-glycerol 3-phosphate (13-methyl-tetradecanoyl, iso-C15)  (cytoplasm)
   Genes: WP_002884819.1 or BN427_RS22015

167. isotetradecanoyl-Diacylglycerol kinase, EC 2.7.1.107
   1,2-Diisotetradecanoyl-sn-glycerol + ATP -> ADP + H+ + 1,2-diisotetradecanoyl-sn-glycerol 3-phosphate (12-methyl-tridecanoyl, iso-C14)  (cytoplasm)
   Genes: WP_002884819.1 or BN427_RS22015

168. Lysophospholipase L1 (2-acylglycerophosphoethanolamine, n-C12:0), EC 3.1.1.5
   1-Acyl-sn-glycero-3-phosphoethanolamine (n-C12:0) + H2O -> laurate + sn-Glycero-3-phosphoethanolamine + H+  (cytoplasm)
   Genes: WP_002883412.1 or BN427_RS10555

169. Glycerophosphodiester phosphodiesterase (Glycerophosphoethanolamine), EC 3.1.4.46
   sn-Glycero-3-phosphoethanolamine + H2O -> Ethanolamine + Glycerol 3-phosphate + H+  (cytoplasm)
   Genes: BN427_RS23340 or WP_002889724.1 or WP_002913018.1 or BN427_RS06280 or WP_002920785.1 or BN427_RS12150

170. Lysophospholipase L1 (2-acylglycerophosphoethanolamine, n-C14:0), EC 3.1.1.5
   1-Acyl-sn-glycero-3-phosphoethanolamine (n-C14:0) + H2O -> sn-Glycero-3-phosphoethanolamine + H+ + tetradecanoate (n-C14:0)  (cytoplasm)
   Genes: BN427_RS10555 or WP_002883412.1

171. Lysophospholipase L1 (2-acylglycerophosphoethanolamine, n-C14:1), EC 3.1.1.5
   1-Acyl-sn-glycero-3-phosphoethanolamine (n-C14:1) + H2O -> sn-Glycero-3-phosphoethanolamine + H+ + tetradecenoate (n-C14:1)  (cytoplasm)
   Genes: WP_002883412.1 or BN427_RS10555

172. Lysophospholipase L1 (2-acylglycerophosphoethanolamine, n-C16:0), EC 3.1.1.5
   1-Acyl-sn-glycero-3-phosphoethanolamine (n-C16:0) + H2O -> sn-Glycero-3-phosphoethanolamine + H+ + Hexadecanoate (n-C16:0)  (cytoplasm)
   Genes: BN427_RS10555 or WP_002883412.1

173. Lysophospholipase L1 (2-acylglycerophosphoethanolamine, n-C16:1), EC 3.1.1.5
   1-Acyl-sn-glycero-3-phosphoethanolamine (n-C16:1) + H2O -> sn-Glycero-3-phosphoethanolamine + H+ + Hexadecenoate (n-C16:1)  (cytoplasm)
   Genes: BN427_RS10555 or WP_002883412.1

174. Lysophospholipase L1 (2-acylglycerophosphoethanolamine, n-C18:0), EC 3.1.1.5
   1-Acyl-sn-glycero-3-phosphoethanolamine (n-C18:0) + H2O -> sn-Glycero-3-phosphoethanolamine + H+ + octadecanoate (n-C18:0)  (cytoplasm)
   Genes: BN427_RS10555 or WP_002883412.1

175. Lysophospholipase L1 (2-acylglycerophosphoethanolamine, n-C18:1), EC 3.1.1.5
   1-Acyl-sn-glycero-3-phosphoethanolamine (n-C18:1) + H2O -> sn-Glycero-3-phosphoethanolamine + H+ + octadecenoate (n-C18:1)  (cytoplasm)
   Genes: BN427_RS10555 or WP_002883412.1

176. Lysophospholipase L1 (2-acylglycerophosphoglycerol, n-C12:0), EC 3.1.1.5
   1-Acyl-sn-glycero-3-phosphoglycerol (n-C12:0) + H2O -> laurate + Glycerophosphoglycerol + H+  (cytoplasm)
   Genes: WP_002883412.1 or BN427_RS10555

177. Glycerophosphodiester phosphodiesterase (Glycerophosphoglycerol), EC 3.1.4.46
   Glycerophosphoglycerol + H2O -> Glycerol 3-phosphate + Glycerol + H+  (cytoplasm)
   Genes: WP_002889724.1 or BN427_RS23340 or WP_002913018.1 or BN427_RS06280 or WP_002920785.1 or BN427_RS12150

178. Lysophospholipase L1 (2-acylglycerophosphoglycerol, n-C14:0), EC 3.1.1.5
   1-Acyl-sn-glycero-3-phosphoglycerol (n-C14:0) + H2O -> Glycerophosphoglycerol + H+ + tetradecanoate (n-C14:0)  (cytoplasm)
   Genes: WP_002883412.1 or BN427_RS10555

179. Lysophospholipase L1 (2-acylglycerophosphoglycerol, n-C14:1), EC 3.1.1.5
   1-Acyl-sn-glycero-3-phosphoglycerol (n-C14:1) + H2O -> Glycerophosphoglycerol + H+ + tetradecenoate (n-C14:1)  (cytoplasm)
   Genes: WP_002883412.1 or BN427_RS10555

180. Lysophospholipase L1 (2-acylglycerophosphoglycerol, n-C16:0), EC 3.1.1.5
   1-Acyl-sn-glycero-3-phosphoglycerol (n-C16:0) + H2O -> Glycerophosphoglycerol + H+ + Hexadecanoate (n-C16:0)  (cytoplasm)
   Genes: BN427_RS10555 or WP_002883412.1

181. Lysophospholipase L1 (2-acylglycerophosphoglycerol, n-C16:1), EC 3.1.1.5
   1-Acyl-sn-glycero-3-phosphoglycerol (n-C16:1) + H2O -> Glycerophosphoglycerol + H+ + Hexadecenoate (n-C16:1)  (cytoplasm)
   Genes: BN427_RS10555 or WP_002883412.1

182. Lysophospholipase L1 (2-acylglycerophosphoglycerol, n-C18:0), EC 3.1.1.5
   1-Acyl-sn-glycero-3-phosphoglycerol (n-C18:0) + H2O -> Glycerophosphoglycerol + H+ + octadecanoate (n-C18:0)  (cytoplasm)
   Genes: WP_002883412.1 or BN427_RS10555

183. Lysophospholipase L1 (2-acylglycerophosphoglycerol, n-C18:1), EC 3.1.1.5
   1-Acyl-sn-glycero-3-phosphoglycerol (n-C18:1) + H2O -> Glycerophosphoglycerol + H+ + octadecenoate (n-C18:1)  (cytoplasm)
   Genes: WP_002883412.1 or BN427_RS10555

184. Lysophospholipase L2 (2-acylglycerophosphotidate, n-C12:0), EC 3.1.1.5
   2-dodecanoyl-sn-glycerol 3-phosphate + H2O -> laurate + Glycerol 3-phosphate + 2 H+  (cytoplasm)
   Genes: BN427_RS10555 or WP_002883412.1

185. Lysophospholipase L2 (2-acylglycerophosphotidate, n-C14:0), EC 3.1.1.5
   2-tetradecanoyl-sn-glycerol 3-phosphate + H2O -> Glycerol 3-phosphate + 2 H+ + tetradecanoate (n-C14:0)  (cytoplasm)
   Genes: BN427_RS10555 or WP_002883412.1

186. Lysophospholipase L2 (2-acylglycerophosphotidate, n-C14:1), EC 3.1.1.5
   2-tetradec-7-enoyl-sn-glycerol 3-phosphate + H2O -> Glycerol 3-phosphate + 2 H+ + tetradecenoate (n-C14:1)  (cytoplasm)
   Genes: WP_002883412.1 or BN427_RS10555

187. Lysophospholipase L2 (2-acylglycerophosphotidate, n-C16:0), EC 3.1.1.5
   2-hexadecanoyl-sn-glycerol 3-phosphate + H2O -> Glycerol 3-phosphate + 2 H+ + Hexadecanoate (n-C16:0)  (cytoplasm)
   Genes: BN427_RS10555 or WP_002883412.1

188. Lysophospholipase L2 (2-acylglycerophosphotidate, n-C16:1), EC 3.1.1.5
   2-hexadec-9-enoyl-sn-glycerol 3-phosphate + H2O -> Glycerol 3-phosphate + 2 H+ + Hexadecenoate (n-C16:1)  (cytoplasm)
   Genes: WP_002883412.1 or BN427_RS10555

189. Lysophospholipase L2 (2-acylglycerophosphotidate, n-C18:0), EC 3.1.1.5
   2-octadecanoyl-sn-glycerol 3-phosphate + H2O -> Glycerol 3-phosphate + 2 H+ + octadecanoate (n-C18:0)  (cytoplasm)
   Genes: WP_002883412.1 or BN427_RS10555

190. Lysophospholipase L2 (2-acylglycerophosphotidate, n-C18:1), EC 3.1.1.5
   2-octadec-11-enoyl-sn-glycerol 3-phosphate + H2O -> Glycerol 3-phosphate + 2 H+ + octadecenoate (n-C18:1)  (cytoplasm)
   Genes: BN427_RS10555 or WP_002883412.1

191. Lysophospholipase L2 (2-acylglycerophosphoethanolamine, n-C12:0), EC 3.1.1.5
   2-Acyl-sn-glycero-3-phosphoethanolamine (n-C12:0) + H2O -> laurate + sn-Glycero-3-phosphoethanolamine + H+  (cytoplasm)
   Genes: WP_002883412.1 or BN427_RS10555

192. Lysophospholipase L2 (2-acylglycerophosphoethanolamine, n-C14:0), EC 3.1.1.5
   2-Acyl-sn-glycero-3-phosphoethanolamine (n-C14:0) + H2O -> sn-Glycero-3-phosphoethanolamine + H+ + tetradecanoate (n-C14:0)  (cytoplasm)
   Genes: WP_002883412.1 or BN427_RS10555

193. Lysophospholipase L2 (2-acylglycerophosphoethanolamine, n-C14:1), EC 3.1.1.5
   2-Acyl-sn-glycero-3-phosphoethanolamine (n-C14:1) + H2O -> sn-Glycero-3-phosphoethanolamine + H+ + tetradecenoate (n-C14:1)  (cytoplasm)
   Genes: BN427_RS10555 or WP_002883412.1

194. Lysophospholipase L2 (2-acylglycerophosphoethanolamine, n-C16:0), EC 3.1.1.5
   2-Acyl-sn-glycero-3-phosphoethanolamine (n-C16:0) + H2O -> sn-Glycero-3-phosphoethanolamine + H+ + Hexadecanoate (n-C16:0)  (cytoplasm)
   Genes: BN427_RS10555 or WP_002883412.1

195. Lysophospholipase L2 (2-acylglycerophosphoethanolamine, n-C16:1), EC 3.1.1.5
   2-Acyl-sn-glycero-3-phosphoethanolamine (n-C16:1) + H2O -> sn-Glycero-3-phosphoethanolamine + H+ + Hexadecenoate (n-C16:1)  (cytoplasm)
   Genes: BN427_RS10555 or WP_002883412.1

196. Lysophospholipase L2 (2-acylglycerophosphoethanolamine, n-C18:0), EC 3.1.1.5
   2-Acyl-sn-glycero-3-phosphoethanolamine (n-C18:0) + H2O -> sn-Glycero-3-phosphoethanolamine + H+ + octadecanoate (n-C18:0)  (cytoplasm)
   Genes: WP_002883412.1 or BN427_RS10555

197. Lysophospholipase L2 (2-acylglycerophosphoethanolamine, n-C18:1), EC 3.1.1.5
   2-Acyl-sn-glycero-3-phosphoethanolamine (n-C18:1) + H2O -> sn-Glycero-3-phosphoethanolamine + H+ + octadecenoate (n-C18:1)  (cytoplasm)
   Genes: BN427_RS10555 or WP_002883412.1

198. Lysophospholipase L2 (2-acylglycerophosphoglycerol, n-C12:0), EC 3.1.1.5
   2-Acyl-sn-glycero-3-phosphoglycerol (n-C12:0) + H2O -> laurate + Glycerophosphoglycerol + H+  (cytoplasm)
   Genes: WP_002883412.1 or BN427_RS10555

199. Lysophospholipase L2 (2-acylglycerophosphoglycerol, n-C14:0), EC 3.1.1.5
   2-Acyl-sn-glycero-3-phosphoglycerol (n-C14:0) + H2O -> Glycerophosphoglycerol + H+ + tetradecanoate (n-C14:0)  (cytoplasm)
   Genes: BN427_RS10555 or WP_002883412.1

200. Lysophospholipase L2 (2-acylglycerophosphoglycerol, n-C14:1), EC 3.1.1.5
   2-Acyl-sn-glycero-3-phosphoglycerol (n-C14:1) + H2O -> Glycerophosphoglycerol + H+ + tetradecenoate (n-C14:1)  (cytoplasm)
   Genes: WP_002883412.1 or BN427_RS10555

201. Lysophospholipase L2 (2-acylglycerophosphoglycerol, n-C16:0), EC 3.1.1.5
   2-Acyl-sn-glycero-3-phosphoglycerol (n-C16:0) + H2O -> Glycerophosphoglycerol + H+ + Hexadecanoate (n-C16:0)  (cytoplasm)
   Genes: BN427_RS10555 or WP_002883412.1

202. Lysophospholipase L2 (2-acylglycerophosphoglycerol, n-C16:1), EC 3.1.1.5
   2-Acyl-sn-glycero-3-phosphoglycerol (n-C16:1) + H2O -> Glycerophosphoglycerol + H+ + Hexadecenoate (n-C16:1)  (cytoplasm)
   Genes: BN427_RS10555 or WP_002883412.1

203. Lysophospholipase L2 (2-acylglycerophosphoglycerol, n-C18:0), EC 3.1.1.5
   2-Acyl-sn-glycero-3-phosphoglycerol (n-C18:0) + H2O -> Glycerophosphoglycerol + H+ + octadecanoate (n-C18:0)  (cytoplasm)
   Genes: WP_002883412.1 or BN427_RS10555

204. Lysophospholipase L2 (2-acylglycerophosphoglycerol, n-C18:1), EC 3.1.1.5
   2-Acyl-sn-glycero-3-phosphoglycerol (n-C18:1) + H2O -> Glycerophosphoglycerol + H+ + octadecenoate (n-C18:1)  (cytoplasm)
   Genes: BN427_RS10555 or WP_002883412.1

205. Serine-phosphoethanolamine ethanolaminephosphohydrolase
   H2O + Serine phosphoethanolamine <-> O-phosphonatoethanaminium(1-) + H+ + L-serine  (cytoplasm)
   Genes: BN427_RS10420 or BN427_RS14825

206. Phosphoethanolamine Cytidyltransferase, EC 2.7.7.14
   CTP + O-phosphonatoethanaminium(1-) + H+ -> CDP-ethanolamine(1-) + Diphosphate  (cytoplasm)
   Genes: BN427_RS17475

207. Alkyl Acylglycerol Phosphoethanolamine Transferase
   1-alkyl 2-acylglycerol + CDP-ethanolamine(1-) + H+ -> 1-alkyl 2-acylglycerol 3-phosphoethanolamine + CMP + H2O  (cytoplasm)
   Genes: BN427_RS01205 or WP_002888562.1

Subsystem: Glycerophospholipid metabolism